# Cardiolipin Biosynthesis CL(18:2(9Z,11Z)/18:1(9Z)/18:1(9Z)/20:4(5Z,8Z,11Z,14Z)) (SMP0216499)

Organism: Homo sapiens
Category: Metabolite Pathway / Metabolic

## Reactions among these elements
1. Dihydroxyacetone phosphate + NADH => Glycerol 3-phosphate + NAD; enzyme: Glycerol-3-phosphate dehydrogenase [NAD(+)], cytoplasmic (GPD1)

## Proteins
Glycerol-3-phosphate dehydrogenase [NAD(+)], cytoplasmic (GPD1, P21695); 1-Acyl-sn-glycerol-3-phosphate acyltransferase epsilon (AGPAT5, Q9NUQ2); Phosphatidate cytidylyltransferase 2 (CDS2, O95674); CDP-diacylglycerol--glycerol-3-phosphate 3-phosphatidyltransferase, mitochondrial (PGS1, Q32NB8); Phosphatidylglycerophosphatase and protein-tyrosine phosphatase 1 (PTPMT1, Q8WUK0); Cardiolipin synthase (CRLS1, Q9UJA2); Glycerol-3-phosphate acyltransferase

## Genes in the diagram
GPAM

## Metabolites
(9Z,11Z)-Octadecadienoyl-CoA; CDP-DG(18:1(9Z)/20:4(5Z,8Z,11Z,14Z)); Coenzyme A; Cytidine monophosphate; Cytidine triphosphate; Dihydroxyacetone phosphate; Glycerol 3-phosphate; Hydrogen Ion; NAD; NADH; Oleoyl-CoA; PG(16:0/16:0); Phosphate; Pyrophosphate; Water

## Summary
Cardiolipin (CL) is an important component of the inner mitochondrial membrane where it constitutes about 20% of the total lipid composition. It is essential for the optimal function of numerous enzymes that are involved in mitochondrial energy metabolism (Wikipedia). Cardiolipin biosynthesis occurs mainly in the mitochondria, but there also exists an alternative synthesis route for CDP-diacylglycerol that takes place in the endoplasmic reticulum. This second route may supplement this pathway. All membrane-localized enzymes are coloured dark green in the image. First, dihydroxyacetone phosphate (or glycerone phosphate) from glycolysis is used by the cytosolic enzyme glycerol-3-phosphate dehydrogenase [NAD(+)] to synthesize sn-glycerol 3-phosphate. Second, the mitochondrial outer membrane enzyme glycerol-3-phosphate acyltransferase esterifies an acyl-group to the sn-1 position of sn-glycerol 3-phosphate to form 1-acyl-sn-glycerol 3-phosphate (lysophosphatidic acid or LPA). Third, the enzyme 1-acyl-sn-glycerol-3-phosphate acyltransferase converts LPA into phosphatidic acid (PA or 1,2-diacyl-sn-glycerol 3-phosphate) by esterifying an acyl-group to the sn-2 position of the glycerol backbone. PA is then transferred to the inner mitochondrial membrane to continue cardiolipin synthesis. Fourth, magnesium-dependent phosphatidate cytidylyltransferase catalyzes the conversion of PA into CDP-diacylglycerol. Fifth, CDP-diacylglycerol--glycerol-3-phosphate 3-phosphatidyltransferase synthesizes phosphatidylglycerophosphate (PGP). Sixth, phosphatidylglycerophosphatase and protein-tyrosine phosphatase dephosphorylates PGP to form phosphatidylglycerol (PG). Last, cardiolipin synthase catalyzes the synthesis of cardiolipin by transferring a phosphatidyl group from a second CDP-diacylglycerol to PG. It requires a divalent metal cation cofactor.

## References
PMID 16678169, PMID 21173190, PMID 22409430, PMID 16460752, PMID 24549054, PMID 7772607, PMID 14702039, PMID 17974005